Plant polysaccharide degradation in Serratia rubidaea NBRC 103169
Subsystem of AGORA2 Serratia rubidaea NBRC 103169, a genome-scale metabolic model of Serratia rubidaea NBRC 103169, version 2.01. It holds 4 reactions and 2 genes.

- Water + Melibiose -> D-Galactose + D-glucose in the cytosol. a-galactosidase (melibiose) (EC 3.2.1.22), encoded by SR2_RS13415 or SR2_RS02740. MetaNetX MNXR93706.
- Water + Stachyose <-> D-Galactose + Raffinose in the cytosol. a-galactosidase (stachyose) (EC 3.2.1.22), encoded by SR2_RS13415 or SR2_RS02740. MetaNetX MNXR35877.
- Water + Raffinose -> D-Galactose + Sucrose in the cytosol. Raffinose galactohydrolase (EC 3.2.1.22), encoded by SR2_RS13415 or SR2_RS02740. MetaNetX MNXR32322.
- Water + Sucrose -> D-Fructose + D-glucose in the cytosol. sucrose hydrolyzing enzyme (EC 3.2.1.26), no gene assigned. MetaNetX MNXR93687.